Gut microbiome atlas model msp_0026: Primary bile acid biosynthesis
Organism: Paraprevotella clara (metagenomic species pangenome msp_0026)
4 reactions.
The model file names no subsystems; reactions are grouped by the subsystem or pathway that their identifiers have in BiGG, VMH, KEGG or MetaCyc, so a group may be only a fragment of its pathway.

1. Taurocholate amidohydrolase, EC 3.5.1.24
   H2O + Taurocholate <=> Taurine + Cholate  (cytosol)

2. chenodeoxycholoyltaurine amidohydrolase, EC 3.5.1.24, 3.5.1.74
   H2O + Taurochenodeoxycholate <=> Taurine + Chenodiol  (cytosol)

3. Glycochenodeoxycholate amidohydrolase, EC 3.5.1.24
   H2O + Glycochenodeoxycholate <=> Glycine + Chenodiol  (cytosol)

4. Glycocholate amidohydrolase, EC 3.5.1.24
   H2O + Glycocholate <=> Glycine + Cholate  (cytosol)